Organism: Bacteroides stercoris ATCC 43183
Category: Metabolite Pathway / Metabolic
Propagated by homology from SMP0002118

## Description
L-threonine is degrade into methylglyoxal (pyruvaldehyde) by first reacting with a NDA dependent threonine dehydrogenase resulting in the release of a hydrogen ion, an NADH and a 2-amino-3-oxobutanoate. The latter compound reacts spontaneously with a hydrogen ion resulting in the release of a carbon dioxide and a aminoacetone. The aminoacetone in turn reacts with an oxygen and a water molecule through an aminoacetone oxidase resulting in the release of a hydrogen peroxide, ammonium and a methylglyoxal which can then be incorporated in the methylglyoxal degradation pathways.

Pathway: L-Threonine Degradation to Methylglyoxal (SMP0484347)